Arginine and Proline Metabolism in Escherichia coli (genome 562.48251)
Subsystem of BiGGr 562_48251, a genome-scale metabolic model of Escherichia coli (genome 562.48251). It holds 39 reactions and 39 genes.
The model file names no subsystems; reactions are grouped by the subsystem or pathway that their identifiers have in BiGG, VMH, KEGG or MetaCyc, so a group may be only a fragment of its pathway.

1. acetylornithine deacetylase (ACODA), EC 3.5.1.14, 3.5.1.16
   N(2)-acetyl-L-ornithine + H2O → acetate + L-ornithinium(1+)  (cytosol)
   Genes: HDIPCFJB_04583

2. ornithine carbamoyltransferase (OCBT2i)
   carbamoyl phosphate(2-) + L-ornithinium(1+) ⇌ L-citrulline + hydron + phosphate  (cytosol)
   Genes: HDIPCFJB_04281 or HDIPCFJB_04281

3. argininosuccinate synthase (ARGSS), EC 6.3.4.5
   L-aspartate(1-) + ATP(4-) + L-citrulline → adenosine 5'-monophosphate(2-) + (N(omega)-L-arginino)succinate(1-) + hydron + diphosphate(3-)  (cytosol)
   Genes: HDIPCFJB_00571

4. argininosuccinate lyase (ARGSL), EC 4.3.2.1
   (N(omega)-L-arginino)succinate(1-) ⇌ L-argininium(1+) + fumarate(2-)  (cytosol)
   Genes: HDIPCFJB_04580

5. arginine decarboxylase (ARGDC), EC 4.1.1.19
   L-argininium(1+) + hydron → agmatinium(2+) + CO2  (cytosol)
   Genes: HDIPCFJB_04417

6. agmatinase (AGMT), EC 3.5.3.11
   agmatinium(2+) + H2O → 1,4-butanediammonium + carbamimidic acid  (cytosol)
   Genes: HDIPCFJB_00882

7. Putrescine Transaminase (PTRCTA), EC 2.6.1.29, 2.6.1.82
   2-oxoglutarate(2-) + 1,4-butanediammonium → 4-ammoniobutanal + L-glutamate(1-)  (cytosol)
   Genes: HDIPCFJB_00670

8. Aminobutyraldehyde dehydrogenase (ABUTD), EC 1.2.1.-, 1.2.1.19, 1.2.1.3
   4-ammoniobutanal + H2O + NAD(1-) → gamma-aminobutyric acid + 2 hydron + NADH(2-)  (cytosol)
   Genes: HDIPCFJB_02458

9. 4-aminobutyrate transaminase (ABTA), EC 2.6.1.19
   gamma-aminobutyric acid + 2-oxoglutarate(2-) → L-glutamate(1-) + 4-oxobutanoate  (cytosol)
   Genes: HDIPCFJB_01188 or HDIPCFJB_02538

10. acetylornithine transaminase (ACOTA), EC 2.6.1.11
   N(2)-acetyl-L-ornithine + 2-oxoglutarate(2-) ⇌ 2-acetamido-5-oxopentanoate + L-glutamate(1-)  (cytosol)
   Genes: HDIPCFJB_02116 or HDIPCFJB_00403 or HDIPCFJB_01188 or HDIPCFJB_02538

11. N-acetyl-g-glutamyl-phosphate reductase (AGPR), EC 1.2.1.38
   2-acetamido-5-oxopentanoate + NADP(3-) + phosphate ⇌ N-acetyl-L-gamma-glutamyl phosphate(3-) + hydron + NADPH(4-)  (cytosol)
   Genes: HDIPCFJB_04582

12. glutamate-5-semialdehyde dehydrogenase (G5SD), EC 1.2.1.41
   L-gamma-glutamyl phosphate(2-) + hydron + NADPH(4-) → L-glutamic 5-semialdehyde zwitterion + NADP(3-) + phosphate  (cytosol)
   Genes: HDIPCFJB_03783

13. L-glutamate 5-semialdehyde dehydratase (spontaneous) (G5SADs)
   L-glutamic 5-semialdehyde zwitterion → H2O + hydron + (S)-1-pyrroline-5-carboxylate  (cytosol)
   Genes: none (spontaneous)

14. adenosylmethionine decarboxylase (ADMDC), EC 4.1.1.50
   (S)-S-adenosyl-L-methionine + hydron → S-adenosylmethioninaminium + CO2  (cytosol)
   Genes: HDIPCFJB_03975

15. spermidine synthase (SPMS), EC 2.5.1.16
   S-adenosylmethioninaminium + 1,4-butanediammonium → 5'-S-methyl-5'-thioadenosine + hydron + spermidine(3+)  (cytosol)
   Genes: HDIPCFJB_03974

16. methylthioadenosine nucleosidase (MTAN), EC 3.2.2.16, 3.2.2.9
   5'-S-methyl-5'-thioadenosine + H2O → S-methyl-5-thio-D-ribofuranose + adenine  (cytosol)
   Genes: HDIPCFJB_03936

17. pyrroline-5-carboxylate reductase (P5CR), EC 1.5.1.2
   2 hydron + NADPH(4-) + (S)-1-pyrroline-5-carboxylate → NADP(3-) + L-proline  (cytosol)
   Genes: HDIPCFJB_03672

18. succinate-semialdehyde dehydrogenase (NADP) (SSALy), EC 1.2.1.16, 1.2.1.79
   H2O + NADP(3-) + 4-oxobutanoate → 2 hydron + NADPH(4-) + succinate(2-)  (cytosol)
   Genes: HDIPCFJB_02358 or HDIPCFJB_01189

19. Succinylarginine dihydrolase (SADH), EC 3.5.3.23
   2 H2O + 2 hydron + N(2)-(3-carboxylatopropionyl)-L-arginine(1-) → CO2 + 2 ammonium + N(2)-succinyl-L-ornithinate(1-)  (cytosol)
   Genes: HDIPCFJB_02119

20. Succinylornithine transaminase (SOTA), EC 2.6.1.81
   2-oxoglutarate(2-) + N(2)-succinyl-L-ornithinate(1-) → L-glutamate(1-) + N-succinyl-L-glutamic 5-semialdehyde(2-)  (cytosol)
   Genes: HDIPCFJB_02116

21. glutamate 5-kinase (GLU5K), EC 2.7.2.11
   ATP(4-) + L-glutamate(1-) → ADP(3-) + L-gamma-glutamyl phosphate(2-)  (cytosol)
   Genes: HDIPCFJB_03784

22. N-acetylglutamate synthase (ACGS), EC 2.3.1.1
   acetyl-CoA(4-) + L-glutamate(1-) → N-acetyl-L-glutamate(2-) + coenzyme A(4-) + hydron  (cytosol)
   Genes: HDIPCFJB_01027

23. acetylglutamate kinase (ACGK), EC 2.7.2.8
   N-acetyl-L-glutamate(2-) + ATP(4-) → N-acetyl-L-gamma-glutamyl phosphate(3-) + ADP(3-)  (cytosol)
   Genes: HDIPCFJB_04581

24. Ornithine Decarboxylase (ORNDC), EC 4.1.1.17
   hydron + L-ornithinium(1+) → CO2 + 1,4-butanediammonium  (cytosol)
   Genes: HDIPCFJB_00852

25. Gamma-hydroxybutyrate dehydrogenase (NADH) (__Ecoli_panGEMs__GHBDHx)
   hydron + NADH(2-) + 4-oxobutanoate ⇌ Gamma-hydroxybutyrate + NAD(1-)  (cytosol)
   Genes: HDIPCFJB_04663

26. succinate-semialdehyde dehydrogenase (NAD) (SSALx), EC 1.2.1.16, 1.2.1.24
   H2O + NAD(1-) + 4-oxobutanoate → 2 hydron + NADH(2-) + succinate(2-)  (cytosol)
   Genes: HDIPCFJB_02358

27. 1-pyrroline-5-carboxylate dehydrogenase (P5CD), EC 1.2.1.88, 1.5.1.12
   2 H2O + NAD(1-) + (S)-1-pyrroline-5-carboxylate → L-glutamate(1-) + hydron + NADH(2-)  (cytosol)
   Genes: HDIPCFJB_02943

28. Succinylglutamic semialdehyde dehydrogenase (SGSAD), EC 1.2.1.71
   H2O + NAD(1-) + N-succinyl-L-glutamic 5-semialdehyde(2-) → 2 hydron + NADH(2-) + N-(3-carboxylatopropanoyl)-L-glutamate(3-)  (cytosol)
   Genes: HDIPCFJB_02118

29. Succinylglutamate desuccinylase (SGDS), EC 3.5.1.96
   H2O + N-(3-carboxylatopropanoyl)-L-glutamate(3-) → L-glutamate(1-) + succinate(2-)  (cytosol)
   Genes: HDIPCFJB_02120

30. Proline dehydrogenase (q8) (PROD3)
   L-proline + ubiquinone-8 → hydron + (S)-1-pyrroline-5-carboxylate + ubiquinol-8  (cytosol)
   Genes: HDIPCFJB_02943

31. Glutathionylspermidine synthetase (GSPMDS), EC 6.3.1.8, 6.3.1.9
   ATP(4-) + glutathionate(1-) + spermidine(3+) → ADP(3-) + glutathionylspermidinium(2+) + hydron + phosphate  (cytosol)
   Genes: HDIPCFJB_00753

32. Glutathionylspermidine amidase (GSPMDA), EC 3.5.1.-, 3.5.1.78
   glutathionylspermidinium(2+) + H2O → glutathionate(1-) + spermidine(3+)  (cytosol)
   Genes: HDIPCFJB_00753

33. Spermidine acetyltransferase (SPMDAT1), EC 2.3.1.57
   acetyl-CoA(4-) + spermidine(3+) → N(1)-acetylspermidinium(2+) + coenzyme A(4-) + hydron  (cytosol)
   Genes: HDIPCFJB_02282

34. Spermidine acetyltransferase (N8) (SPMDAT2), EC 2.3.1.57, 2.6.1.29
   acetyl-CoA(4-) + spermidine(3+) → coenzyme A(4-) + hydron + N(8)-acetylspermidinium(2+)  (cytosol)
   Genes: HDIPCFJB_02282

35. aminopropylcadaverine synthase (APCS), EC 2.5.1, 2.5.1.16
   cadaverine(2+) + S-adenosylmethioninaminium → 5'-S-methyl-5'-thioadenosine + hydron + aminopropylcadaverine(3+)  (cytosol)
   Genes: HDIPCFJB_03974

36. Arginine succinyltransferase (AST), EC 2.3.1.109
   L-argininium(1+) + succinyl-CoA(5-) → coenzyme A(4-) + hydron + N(2)-(3-carboxylatopropionyl)-L-arginine(1-)  (cytosol)
   Genes: HDIPCFJB_02117

37. carbamoyl-phosphate synthase (glutamine-hydrolysing) (CBPS), EC 6.3.5.5
   2 ATP(4-) + L-glutamine + hydrogencarbonate + H2O → 2 ADP(3-) + carbamoyl phosphate(2-) + L-glutamate(1-) + 2 hydron + phosphate  (cytosol)
   Genes: HDIPCFJB_04060 and HDIPCFJB_04059

38. arginine decarboxylase (ARGDCpp), EC 4.1.1.19
   L-argininium(1+) + hydron → agmatinium(2+) + CO2  (periplasm)
   Genes: HDIPCFJB_00880

39. aminopeptidase (pro-gly) (AMPTASEPG)
   H2O + L-prolinylglycine zwitterion → glycine + L-proline  (cytosol)
   Genes: HDIPCFJB_01322 or HDIPCFJB_03019 or HDIPCFJB_04275 or HDIPCFJB_03789

Genes: HDIPCFJB_03783, HDIPCFJB_00670, HDIPCFJB_01188, HDIPCFJB_02538, HDIPCFJB_02358, HDIPCFJB_03975, HDIPCFJB_00882, HDIPCFJB_04417, HDIPCFJB_00571, HDIPCFJB_04582, HDIPCFJB_03974, HDIPCFJB_04583, HDIPCFJB_02117, HDIPCFJB_02120, HDIPCFJB_00753, HDIPCFJB_02943, HDIPCFJB_02282, HDIPCFJB_03672, HDIPCFJB_04281, HDIPCFJB_02116, HDIPCFJB_02118, HDIPCFJB_00403, HDIPCFJB_04580, HDIPCFJB_04060, HDIPCFJB_04059, HDIPCFJB_03784, HDIPCFJB_01189, HDIPCFJB_00880, HDIPCFJB_04581, HDIPCFJB_02119, HDIPCFJB_02458, HDIPCFJB_03936, HDIPCFJB_01027, HDIPCFJB_00852, HDIPCFJB_01322, HDIPCFJB_03019, HDIPCFJB_04275, HDIPCFJB_03789, HDIPCFJB_04663